A KEGG organism pathway
Organism: Leptolyngbya sp. PCC 7376 (Prokaryotes > Bacteria > Cyanobacteriota > Picosynechococcus)
Projected from a reference pathway through KEGG orthologs, so not all of it need apply to this organism.

Genes
- Lepto7376_1771: nucleic acid binding OB-fold tRNA/helicase-type [K02337; EC 2.7.7.7]
- Lepto7376_2752: DNA polymerase III, alpha subunit [K02337; EC 2.7.7.7]
- Lepto7376_3521: DNA polymerase III, subunits gamma and tau [K02343; EC 2.7.7.7]
- Lepto7376_3302: DNA polymerase III, delta prime subunit [K02341; EC 2.7.7.7]
- Lepto7376_2001: DNA polymerase III, delta subunit [K02340; EC 2.7.7.7]
- Lepto7376_4399: DNA polymerase III, beta subunit [K02338; EC 2.7.7.7]
- Lepto7376_4410: primary replicative DNA helicase [K02314; EC 5.6.2.3]
- Lepto7376_1992: DNA primase [K02316; EC 2.7.7.101]
- Lepto7376_1864: single-strand binding protein [K03111]
- Lepto7376_3523: Ribonuclease H [K03469; EC 3.1.26.4]
- Lepto7376_2357: RNase HII [K03470; EC 3.1.26.4]
- Lepto7376_1142: DNA ligase [K01972; EC 6.5.1.2]

The pathway described above: DNA replication - Leptolyngbya sp. PCC 7376
KEGG pathway lep03030
Class: Genetic Information Processing > Replication and repair
